One subsystem of CR_GAPFILLED (AmDeep/Metabolic-Modelling-Project), a genome-scale metabolic model of an organism or community that the file does not name: 4 reactions.
The model file names no subsystems; reactions are grouped by the subsystem or pathway that their identifiers have in BiGG, VMH, KEGG or MetaCyc, so a group may be only a fragment of its pathway.

1. RXN-9241, EC 1.14.3.-
   O2 + 2 H+ + 2-methoxy-6-(all-trans-nonaprenyl)phenol -> H2O + 2-methoxy-6-all trans-nonaprenyl-1,4-benzoquinol  (m0)

2. RXN-9242, EC 2.1.1.201
   S-Adenosyl-L-methionine + 2-methoxy-6-all trans-nonaprenyl-1,4-benzoquinol -> S-Adenosyl-homocysteine + H+ + 2-methoxy-3-methyl-6-all-trans-nonaprenyl-1,4-benzoquinol  (m0)
   Rhea 44761; MetaNetX MNXR122735

3. 3-Demethylubiquinone-9 3-O-methyltransferase_m0, EC 2.1.1.64
   S-Adenosyl-L-methionine + 3-demethylubiquinol-9 <-> S-Adenosyl-homocysteine + H+ + 2,3-dimethoxy-5-methyl-6-[(2E,6E,10E,14E,18E,22E,26E,30E)-3,7,11,15,19,23,27,31,35-nonamethylhexatriaconta-2,6,10,14,18,22,26,30,34-nonaen-1-yl]benzene-1,4-diol  (m0)
   Rhea 17050; MetaNetX MNXR115047

4. RXN-9243, EC 1.14.-.-
   NADH + O2 + H+ + 2-methoxy-3-methyl-6-all-trans-nonaprenyl-1,4-benzoquinol <-> H2O + NAD + 3-demethylubiquinol-9  (m0)

Subsystem: ubiquinol-9 biosynthesis (prokaryotic)